Reactions with no subsystem in an organism or community that the file does not name (part 1 of 4)
Subsystem of EColiCore2 (ECC2) (klamt-lab/CommModelPy), a genome-scale metabolic model of an organism or community that the file does not name. It holds 936 reactions.

- →. EX_Biomass, no gene assigned. Closed in the default model.
- N2-Acetyl-L-ornithine + H2O → Acetate + Ornithine in the internal_Species. ACODA, no gene assigned.
- Acetate + ATP ⇌ Acetylphosphate + ADP in the internal_Species. ACKr, no gene assigned.
- Acetyl-CoA + Phosphate ⇌ Acetylphosphate + CoenzymeA in the internal_Species. PTAr, no gene assigned.
- 0.000223 10-Formyltetrahydrofolate [internal_Species] + 2.6e-05 [2Fe-2S]iron-sulfurcluster [internal_Species] + 0.000223 2-Octaprenyl-6-hydroxyphenol [internal_Species] + 0.00026 [4Fe-4S]iron-sulfurcluster [internal_Species] + 0.51369 L-Alanine [internal_Species] + 0.000223 S-Adenosyl-L-methionine [internal_Species] + 0.29579 L-Arginine [internal_Species] + 0.24105 L-Asparagine [internal_Species] + 0.24105 L-Aspartate [internal_Species] + 54.1248 ATP [internal_Species] + 0.000122 bis-molybdopteringuaninedinucleotide [internal_Species] + 2e-06 Biotin [internal_Species] + 0.005205 Calcium [internal_Species] + 0.005205 Chloride [internal_Species] + 0.000576 CoenzymeA [internal_Species] + 2.5e-05 Co2+ [internal_Species] + 0.13351 CTP [internal_Species] + 0.000709 Cu2+ [internal_Species] + 0.09158 L-Cysteine [internal_Species] + 0.026166 dATP [internal_Species] + 0.027017 dCTP [internal_Species] + 0.027017 dGTP [internal_Species] + 0.026166 dTTP [internal_Species] + 0.000223 Flavinadeninedinucleotideoxidized [internal_Species] + 0.006715 Fe2+ [internal_Species] + 0.007808 Fe3+ [internal_Species] + 0.26316 L-Glutamine [internal_Species] + 0.26316 L-Glutamate [internal_Species] + 0.61264 Glycine [internal_Species] + 0.2151 GTP [internal_Species] + 48.6015 H2O [internal_Species] + 0.094738 L-Histidine [internal_Species] + 0.29053 L-Isoleucine [internal_Species] + 0.19519 potassium [internal_Species] + 0.45053 L-Leucine [internal_Species] + 0.34316 L-Lysine [internal_Species] + 0.15369 L-Methionine [internal_Species] + 0.008675 magnesium [internal_Species] + 0.000223 5,10-Methylenetetrahydrofolate [internal_Species] + 0.000691 Mn2+ [internal_Species] + 7e-06 Molybdate [internal_Species] + 0.001831 Nicotinamideadeninedinucleotide [internal_Species] + 0.000447 Nicotinamideadeninedinucleotidephosphate [internal_Species] + 0.013013 Ammonium [internal_Species] + 0.000323 nickel [internal_Species] + 0.017868 phosphatidylethanolamine(dihexadecanoyl,n-C16:0) [internal_Species] + 0.054154 phosphatidylethanolamine(dihexadec-9enoyl,n-C16:1) [internal_Species] + 0.18527 L-Phenylalanine [internal_Species] + 0.000223 Protoheme [internal_Species] + 0.22106 L-Proline [internal_Species] + 0.000223 Pyridoxal5#-phosphate [internal_Species] + 0.000223 Riboflavin [internal_Species] + 0.21579 L-Serine [internal_Species] + 0.000223 Siroheme [internal_Species] + 0.004338 Sulfate [internal_Species] + 0.000223 5,6,7,8-Tetrahydrofolate [internal_Species] + 0.000223 Thiaminediphosphate [internal_Species] + 0.25369 L-Threonine [internal_Species] + 0.056843 L-Tryptophan [internal_Species] + 0.1379 L-Tyrosine [internal_Species] + 5.5e-05 Undecaprenyldiphosphate [internal_Species] + 0.1441 UTP [internal_Species] + 0.42316 L-Valine [internal_Species] + 0.000341 Zinc [internal_Species] + 0.019456 KDO(2)-lipidIV(A) [internal_Species] + 0.013894 twodisacharidelinkedmureinunits,pentapeptidecrosslinkedtetrapeptide(A2pm-D-ala)(middleofchain) [internal_Species] + 0.045946 phosphatidylethanolamine(dihexadecanoyl,n-C16:0) [internal_Species] + 0.02106 phosphatidylethanolamine(dihexadec-9enoyl,n-C16:1) [internal_Species] → 53.95 ADP [internal_Species] + 53.95 H+ [internal_Species] + 53.9457 Phosphate [internal_Species] + 0.7739 Diphosphate [internal_Species] + community_biomass [exchg]. Ec biomass iJO1366 core 53p95M, no gene assigned.
- 2 Acetyl-CoA ⇌ Acetoacetyl-CoA + CoenzymeA in the internal_Species. ACACT1r, no gene assigned.
- Acetoacetyl-CoA + H+ + Nicotinamideadeninedinucleotide-reduced ⇌ (S)-3-Hydroxybutanoyl-CoA + Nicotinamideadeninedinucleotide in the internal_Species. HACD1, no gene assigned.
- (S)-3-Hydroxybutanoyl-CoA ⇌ Crotonoyl-CoA + H2O in the internal_Species. ECOAH1, no gene assigned.
- Butanoyl-CoA + Flavinadeninedinucleotideoxidized ⇌ Crotonoyl-CoA + Flavinadeninedinucleotidereduced in the internal_Species. ACOAD1f, no gene assigned.
- Flavinadeninedinucleotideoxidized + Hexanoyl-CoA(n-C6:0CoA) ⇌ Flavinadeninedinucleotidereduced + trans-Hex-2-enoyl-CoA in the internal_Species. ACOAD2f, no gene assigned.
- Flavinadeninedinucleotideoxidized + Octanoyl-CoA(n-C8:0CoA) ⇌ Flavinadeninedinucleotidereduced + trans-Oct-2-enoyl-CoA in the internal_Species. ACOAD3f, no gene assigned.
- Decanoyl-CoA(n-C10:0CoA) + Flavinadeninedinucleotideoxidized ⇌ trans-Dec-2-enoyl-CoA + Flavinadeninedinucleotidereduced in the internal_Species. ACOAD4f, no gene assigned.
- (S)-3-Hydroxydecanoyl-CoA ⇌ trans-Dec-2-enoyl-CoA + H2O in the internal_Species. ECOAH4, no gene assigned.
- Dodecanoyl-CoA(n-C12:0CoA) + Flavinadeninedinucleotideoxidized ⇌ trans-Dodec-2-enoyl-CoA + Flavinadeninedinucleotidereduced in the internal_Species. ACOAD5f, no gene assigned.
- (S)-3-Hydroxydodecanoyl-CoA ⇌ trans-Dodec-2-enoyl-CoA + H2O in the internal_Species. ECOAH5, no gene assigned.
- Flavinadeninedinucleotideoxidized + Tetradecanoyl-CoA(n-C14:0CoA) ⇌ Flavinadeninedinucleotidereduced + trans-Tetradec-2-enoyl-CoA in the internal_Species. ACOAD6f, no gene assigned.
- Flavinadeninedinucleotideoxidized + Palmitoyl-CoA(n-C16:0CoA) ⇌ Flavinadeninedinucleotidereduced + trans-Hexadec-2-enoyl-CoA in the internal_Species. ACOAD7f, no gene assigned.
- Flavinadeninedinucleotidereduced + 2 Fe2+ + 2 IscSwithboundsulfur + IscUscaffoldprotein → Flavinadeninedinucleotideoxidized + 6 H+ + 2 IscSsulfuracceptorprotein + IscUwithbound[2Fe-2S]cluster in the internal_Species. I2FE2SS, no gene assigned.
- Flavinadeninedinucleotideoxidized + H+ + Nicotinamideadeninedinucleotide-reduced → Flavinadeninedinucleotidereduced + Nicotinamideadeninedinucleotide in the internal_Species. FADRx, no gene assigned.
- Flavinadeninedinucleotidereduced + 2 Fe2+ + 2 IscSwithboundsulfur + IscUwithbound[2Fe-2S]cluster → Flavinadeninedinucleotideoxidized + 6 H+ + 2 IscSsulfuracceptorprotein + IscUwithtwobound[2Fe-2S]clusters in the internal_Species. I2FE2SS2, no gene assigned.
- L-Cysteine + IscSsulfuracceptorprotein → L-Alanine + IscSwithboundsulfur in the internal_Species. ICYSDS, no gene assigned.
- L-Alanine ⇌ D-Alanine in the internal_Species. ALAR, no gene assigned.
- 2 D-Alanine + ATP ⇌ ADP + D-Alanyl-D-alanine + H+ + Phosphate in the internal_Species. ALAALAr, no gene assigned.
- D-Alanyl-D-alanine + ATP + UDP-N-acetylmuramoyl-L-alanyl-D-gamma-glutamyl-meso-2,6-diaminopimelate → ADP + H+ + Phosphate + UDP-N-acetylmuramoyl-L-alanyl-D-glutamyl-meso-2,6-diaminopimeloyl-D-alanyl-D-alanine in the internal_Species. UGMDDS, no gene assigned.
- Undecaprenylphosphate + UDP-N-acetylmuramoyl-L-alanyl-D-glutamyl-meso-2,6-diaminopimeloyl-D-alanyl-D-alanine → Undecaprenyl-diphospho-N-acetylmuramoyl-L-alanyl-D-glutamyl-meso-2,6-diaminopimeloyl-D-alanyl-D-alanine + UMP in the internal_Species. PAPPT3, no gene assigned.
- UDP-N-acetyl-D-glucosamine + Undecaprenyl-diphospho-N-acetylmuramoyl-L-alanyl-D-glutamyl-meso-2,6-diaminopimeloyl-D-alanyl-D-alanine → H+ + Undecaprenyl-diphospho-N-acetylmuramoyl-(N-acetylglucosamine)-L-ala-D-glu-meso-2,6-diaminopimeloyl-D-ala-D-ala + UDP in the internal_Species. UAGPT3, no gene assigned.
- 2 Undecaprenyl-diphospho-N-acetylmuramoyl-(N-acetylglucosamine)-L-ala-D-glu-meso-2,6-diaminopimeloyl-D-ala-D-ala → 2 H+ + 2 Undecaprenyldiphosphate + twolinkeddisacharidepentapeptidemureinunits(uncrosslinked,middleofchain) in the internal_Species. MPTG, no gene assigned.
- twolinkeddisacharidepentapeptidemureinunits(uncrosslinked,middleofchain) → D-Alanine + twodisacharidelinkedmureinunits,pentapeptidecrosslinkedtetrapeptide(A2pm-D-ala)(middleofchain) in the internal_Species. MCTP1App, no gene assigned.
- D-Alanine (ala__D_p_ecoli1) + H+ (h_p_ecoli1) → D-Alanine (ala__D_c_ecoli1) + H+ (h_c_ecoli1) in the internal_Species. DALAt2pp, no gene assigned.
- H2O + Undecaprenyldiphosphate → H+ + Phosphate + Undecaprenylphosphate in the internal_Species. UDCPDP, no gene assigned.
- H2O + UMP → Phosphate + Uridine in the internal_Species. NTD2, no gene assigned.
- Phosphate + Uridine ⇌ alpha-D-Ribose1-phosphate + Uracil in the internal_Species. PYNP2r, no gene assigned.
- alpha-D-Ribose1-phosphate ⇌ alpha-D-Ribose5-phosphate in the internal_Species. PPM, no gene assigned.
- ATP + alpha-D-Ribose5-phosphate ⇌ AMP + H+ + 5-Phospho-alpha-D-ribose1-diphosphate in the internal_Species. PRPPS, no gene assigned.
- Anthranilate + 5-Phospho-alpha-D-ribose1-diphosphate → Diphosphate + N-(5-Phospho-D-ribosyl)anthranilate in the internal_Species. ANPRT, no gene assigned.
- N-(5-Phospho-D-ribosyl)anthranilate → 1-(2-Carboxyphenylamino)-1-deoxy-D-ribulose5-phosphate in the internal_Species. PRAIi, no gene assigned.
- 1-(2-Carboxyphenylamino)-1-deoxy-D-ribulose5-phosphate + H+ → C#-(3-Indolyl)-glycerol3-phosphate + CO2 + H2O in the internal_Species. IGPS, no gene assigned.
- C#-(3-Indolyl)-glycerol3-phosphate → Glyceraldehyde3-phosphate + Indole in the internal_Species. TRPS3, no gene assigned.
- Glyceraldehyde3-phosphate + H+ + Pyruvate → CO2 + 1-deoxy-D-xylulose5-phosphate in the internal_Species. DXPS, no gene assigned.
- 1-deoxy-D-xylulose5-phosphate + H+ + Nicotinamideadeninedinucleotidephosphate-reduced → 2-C-methyl-D-erythritol4-phosphate + Nicotinamideadeninedinucleotidephosphate in the internal_Species. DXPRIi, no gene assigned.
- 2-C-methyl-D-erythritol4-phosphate + CTP + H+ → 4-(cytidine5#-diphospho)-2-C-methyl-D-erythritol + Diphosphate in the internal_Species. MEPCT, no gene assigned.
- 4-(cytidine5#-diphospho)-2-C-methyl-D-erythritol + ATP → 2-phospho-4-(cytidine5#-diphospho)-2-C-methyl-D-erythritol + ADP + H+ in the internal_Species. CDPMEK, no gene assigned.
- 2-phospho-4-(cytidine5#-diphospho)-2-C-methyl-D-erythritol → 2-C-methyl-D-erythritol2,4-cyclodiphosphate + CMP in the internal_Species. MECDPS, no gene assigned.
- 2-C-methyl-D-erythritol2,4-cyclodiphosphate + 2 Flavodoxinreduced + H+ → 2 flavodoxinsemioxidized + 1-hydroxy-2-methyl-2-(E)-butenyl4-diphosphate + H2O in the internal_Species. MECDPDH5, no gene assigned.
- 2 flavodoxinsemioxidized + Nicotinamideadeninedinucleotidephosphate-reduced → 2 Flavodoxinreduced + H+ + Nicotinamideadeninedinucleotidephosphate in the internal_Species. FLDR2, no gene assigned.
- ATP + 2 Flavodoxinreduced + 2 H+ → dATP + 2 flavodoxinsemioxidized + H2O in the internal_Species. RNTR1c2, no gene assigned.
- ATP + dADP ⇌ ADP + dATP in the internal_Species. NDPK8, no gene assigned.
- 2 Flavodoxinreduced + GTP + 2 H+ → dGTP + 2 flavodoxinsemioxidized + H2O in the internal_Species. RNTR2c2, no gene assigned.
- CTP + 2 Flavodoxinreduced + 2 H+ → dCTP + 2 flavodoxinsemioxidized + H2O in the internal_Species. RNTR3c2, no gene assigned.
- 3-Oxotetradecanoyl-[acyl-carrierprotein] + H+ + Nicotinamideadeninedinucleotidephosphate-reduced ⇌ (R)-3-Hydroxytetradecanoyl-[acyl-carrierprotein] + Nicotinamideadeninedinucleotidephosphate in the internal_Species. 3OAR140, no gene assigned.
- (R)-3-Hydroxytetradecanoyl-[acyl-carrierprotein] + UDP-3-O-(3-hydroxytetradecanoyl)-D-glucosamine → acylcarrierprotein + H+ + UDP-2,3-bis(3-hydroxytetradecanoyl)glucosamine in the internal_Species. U23GAAT, no gene assigned.
- acylcarrierprotein + ATP + Hexadecanoate(n-C16:0) → AMP + Palmitoyl-ACP(n-C16:0ACP) + Diphosphate in the internal_Species. AACPS3, no gene assigned.
- H+ + Palmitoyl-ACP(n-C16:0ACP) + Phosphate → acylcarrierprotein + Hexadecanoyl-phosphate(n-C16:0) in the internal_Species. ACPPAT160, no gene assigned.
- acylcarrierprotein + ATP + Hexadecenoate(n-C16:1) → AMP + cis-hexadec-9-enoyl-[acyl-carrierprotein](n-C16:1) + Diphosphate in the internal_Species. AACPS4, no gene assigned.
- H+ + cis-hexadec-9-enoyl-[acyl-carrierprotein](n-C16:1) + Phosphate → acylcarrierprotein + Hexadecanoyl-phosphate(n-C16:1) in the internal_Species. ACPPAT161, no gene assigned.
- acylcarrierprotein + ATP + Dodecanoate(n-C12:0) → AMP + Dodecanoyl-ACP(n-C12:0ACP) + Diphosphate in the internal_Species. AACPS7, no gene assigned.
- Dodecanoyl-ACP(n-C12:0ACP) + H+ + Malonyl-[acyl-carrierprotein] → 3-Oxotetradecanoyl-[acyl-carrierprotein] + acylcarrierprotein + CO2 in the internal_Species. 3OAS140, no gene assigned.
- acylcarrierprotein + Malonyl-CoA ⇌ CoenzymeA + Malonyl-[acyl-carrierprotein] in the internal_Species. MCOATA, no gene assigned.
- Acetyl-CoA + Butanoyl-CoA ⇌ 3-Oxohexanoyl-CoA + CoenzymeA in the internal_Species. ACACT2r, no gene assigned.
- 3-Oxohexanoyl-CoA + H+ + Nicotinamideadeninedinucleotide-reduced ⇌ (S)-3-Hydroxyhexanoyl-CoA + Nicotinamideadeninedinucleotide in the internal_Species. HACD2, no gene assigned.
- (S)-3-Hydroxyhexanoyl-CoA ⇌ H2O + trans-Hex-2-enoyl-CoA in the internal_Species. ECOAH2, no gene assigned.
- Acetaldehyde + CoenzymeA + Nicotinamideadeninedinucleotide ⇌ Acetyl-CoA + H+ + Nicotinamideadeninedinucleotide-reduced in the internal_Species. ACALD, no gene assigned.
- Acetyl-CoA + Hexanoyl-CoA(n-C6:0CoA) ⇌ 3-Oxooctanoyl-CoA + CoenzymeA in the internal_Species. ACACT3r, no gene assigned.
- 3-Oxooctanoyl-CoA + H+ + Nicotinamideadeninedinucleotide-reduced ⇌ (S)-3-Hydroxyoctanoyl-CoA + Nicotinamideadeninedinucleotide in the internal_Species. HACD3, no gene assigned.
- (S)-3-Hydroxyoctanoyl-CoA ⇌ H2O + trans-Oct-2-enoyl-CoA in the internal_Species. ECOAH3, no gene assigned.
- 2-Oxoglutarate + CoenzymeA + Nicotinamideadeninedinucleotide → CO2 + Nicotinamideadeninedinucleotide-reduced + Succinyl-CoA in the internal_Species. AKGDH, no gene assigned.
- Ethanol + Nicotinamideadeninedinucleotide ⇌ Acetaldehyde + H+ + Nicotinamideadeninedinucleotide-reduced in the internal_Species. ALCD2x, no gene assigned.
- D-Erythrose4-phosphate + H2O + Nicotinamideadeninedinucleotide ⇌ 4-Phospho-D-erythronate + 2 H+ + Nicotinamideadeninedinucleotide-reduced in the internal_Species. E4PD, no gene assigned.
- 4-Phospho-D-erythronate + Nicotinamideadeninedinucleotide ⇌ H+ + Nicotinamideadeninedinucleotide-reduced + 2-Oxo-3-hydroxy-4-phosphobutanoate in the internal_Species. PERD, no gene assigned.
- Glyceraldehyde3-phosphate + Nicotinamideadeninedinucleotide + Phosphate ⇌ 3-Phospho-D-glyceroylphosphate + H+ + Nicotinamideadeninedinucleotide-reduced in the internal_Species. GAPD, no gene assigned.
- 3-Phospho-D-glycerate + ATP ⇌ 3-Phospho-D-glyceroylphosphate + ADP in the internal_Species. PGK, no gene assigned.
- 3-Oxodecanoyl-CoA + H+ + Nicotinamideadeninedinucleotide-reduced ⇌ (S)-3-Hydroxydecanoyl-CoA + Nicotinamideadeninedinucleotide in the internal_Species. HACD4, no gene assigned.
- 5-amino-1-(5-phospho-D-ribosyl)imidazole + H2O + Nicotinamideadeninedinucleotide → 4-Amino-2-methyl-5-phosphomethylpyrimidine + 3 H+ + Nicotinamideadeninedinucleotide-reduced + 2 forBIO c in the internal_Species. AMPMS2, no gene assigned.
- 4-Amino-2-methyl-5-phosphomethylpyrimidine + ATP → 2-Methyl-4-amino-5-hydroxymethylpyrimidinediphosphate + ADP in the internal_Species. PMPK, no gene assigned.
- 2-Methyl-4-amino-5-hydroxymethylpyrimidinediphosphate + 4-Methyl-5-(2-phosphoethyl)-thiazole + H+ → Diphosphate + Thiaminmonophosphate in the internal_Species. TMPPP, no gene assigned.
- ATP + Thiaminmonophosphate → ADP + Thiaminediphosphate in the internal_Species. TMPK, no gene assigned.
- ATP + 5,6,7,8-Tetrahydrofolate + forBIO c → 10-Formyltetrahydrofolate + ADP + Phosphate in the internal_Species. FTHFLi, no gene assigned.
- 10-Formyltetrahydrofolate + 5-Amino-1-(5-Phospho-D-ribosyl)imidazole-4-carboxamide ⇌ 5-Formamido-1-(5-phospho-D-ribosyl)imidazole-4-carboxamide + 5,6,7,8-Tetrahydrofolate in the internal_Species. AICART, no gene assigned.
- H2O + IMP ⇌ 5-Formamido-1-(5-phospho-D-ribosyl)imidazole-4-carboxamide in the internal_Species. IMPC, no gene assigned.
- 7,8-Dihydrofolate + H+ + Nicotinamideadeninedinucleotidephosphate-reduced ⇌ Nicotinamideadeninedinucleotidephosphate + 5,6,7,8-Tetrahydrofolate in the internal_Species. DHFR, no gene assigned.
- N-Acetyl-L-glutamate5-semialdehyde + Nicotinamideadeninedinucleotidephosphate + Phosphate ⇌ N-Acetyl-L-glutamyl5-phosphate + H+ + Nicotinamideadeninedinucleotidephosphate-reduced in the internal_Species. AGPR, no gene assigned.
- 5-Amino-6-(5#-phosphoribosylamino)uracil + H+ + Nicotinamideadeninedinucleotidephosphate-reduced → 5-Amino-6-(5#-phosphoribitylamino)uracil + Nicotinamideadeninedinucleotidephosphate in the internal_Species. APRAUR, no gene assigned.
- 5-Amino-6-(5#-phosphoribitylamino)uracil + H2O → 4-(1-D-Ribitylamino)-5-aminouracil + Phosphate in the internal_Species. PMDPHT, no gene assigned.
- 4-(1-D-Ribitylamino)-5-aminouracil + 3,4-dihydroxy-2-butanone4-phosphate → 6,7-Dimethyl-8-(1-D-ribityl)lumazine + 2 H2O + Phosphate in the internal_Species. RBFSa, no gene assigned.
- 2 6,7-Dimethyl-8-(1-D-ribityl)lumazine → 4-(1-D-Ribitylamino)-5-aminouracil + Riboflavin in the internal_Species. RBFSb, no gene assigned.
- ATP + Riboflavin → ADP + FMN + H+ in the internal_Species. RBFK, no gene assigned.
- ATP + FMN + H+ → Flavinadeninedinucleotideoxidized + Diphosphate in the internal_Species. FMNAT, no gene assigned.
- L-Aspartate4-semialdehyde + Nicotinamideadeninedinucleotidephosphate + Phosphate ⇌ 4-Phospho-L-aspartate + H+ + Nicotinamideadeninedinucleotidephosphate-reduced in the internal_Species. ASAD, no gene assigned.
- L-Aspartate + ATP ⇌ 4-Phospho-L-aspartate + ADP in the internal_Species. ASPK, no gene assigned.
- 2,3-Dihydrodipicolinate + H+ + Nicotinamideadeninedinucleotidephosphate-reduced → Nicotinamideadeninedinucleotidephosphate + 2,3,4,5-Tetrahydrodipicolinate in the internal_Species. DHDPRy, no gene assigned.
- Glycerol3-phosphate + Nicotinamideadeninedinucleotidephosphate ⇌ Dihydroxyacetonephosphate + H+ + Nicotinamideadeninedinucleotidephosphate-reduced in the internal_Species. G3PD2, no gene assigned.
- D-Fructose1,6-bisphosphate ⇌ Dihydroxyacetonephosphate + Glyceraldehyde3-phosphate in the internal_Species. FBA, no gene assigned.
- Dihydroxyacetonephosphate → Methylglyoxal + Phosphate in the internal_Species. MGSA, no gene assigned.
- H2O + Methylglyoxal → H+ + D-Lactate in the internal_Species. GLYOX3, no gene assigned.
- H+ (h_p_ecoli1) + D-Lactate (lac__D_p_ecoli1) ⇌ H+ (h_c_ecoli1) + D-Lactate (lac__D_c_ecoli1) in the internal_Species. D-LACt2pp, no gene assigned.
- D-Lactate + Nicotinamideadeninedinucleotide ⇌ H+ + Nicotinamideadeninedinucleotide-reduced + Pyruvate in the internal_Species. LDH D, no gene assigned.
- 3-Oxododecanoyl-CoA + H+ + Nicotinamideadeninedinucleotide-reduced ⇌ (S)-3-Hydroxydodecanoyl-CoA + Nicotinamideadeninedinucleotide in the internal_Species. HACD5, no gene assigned.
- Glycolaldehyde + H2O + Nicotinamideadeninedinucleotide → Glycolate + 2 H+ + Nicotinamideadeninedinucleotide-reduced in the internal_Species. GCALDD, no gene assigned.
- 2-Demethylmenaquinone8 + Glycolate → 2-Demethylmenaquinol8 + glxBIO c in the internal_Species. GLYCTO4, no gene assigned.
- 2-Demethylmenaquinol8 + Fumarate → 2-Demethylmenaquinone8 + Succinate in the internal_Species. FRD3, no gene assigned.
- Succinate (succ_c_ecoli1) + H+ (h_p_ecoli1) → H+ (h_c_ecoli1) + Succinate (succ_p_ecoli1) in the internal_Species. SUCCt3pp, no gene assigned.
- 2 H+ (h_p_ecoli1) + Succinate (succ_p_ecoli1) → 2 H+ (h_c_ecoli1) + Succinate (succ_c_ecoli1) in the internal_Species. SUCCt2 2pp, no gene assigned.
- Ubiquinone-8 + Succinate → Fumarate + Ubiquinol-8 in the internal_Species. SUCDi, no gene assigned.
- N6-(1,2-Dicarboxyethyl)-AMP ⇌ AMP + Fumarate in the internal_Species. ADSL1r, no gene assigned.
- (S)-2-[5-Amino-1-(5-phospho-D-ribosyl)imidazole-4-carboxamido]succinate ⇌ 5-Amino-1-(5-Phospho-D-ribosyl)imidazole-4-carboxamide + Fumarate in the internal_Species. ADSL2r, no gene assigned.
- N(omega)-(L-Arginino)succinate ⇌ L-Arginine + Fumarate in the internal_Species. ARGSL, no gene assigned.
- L-Aspartate + Fumarate → H+ + Iminoaspartate + Succinate in the internal_Species. ASPO5, no gene assigned.
- Dihydroxyacetonephosphate + Iminoaspartate → 2 H2O + Phosphate + Quinolinate in the internal_Species. QULNS, no gene assigned.
- 2 H+ + 5-Phospho-alpha-D-ribose1-diphosphate + Quinolinate → CO2 + NicotinateD-ribonucleotide + Diphosphate in the internal_Species. NNDPR, no gene assigned.
- ATP + H+ + NicotinateD-ribonucleotide ⇌ Deamino-NAD+ + Diphosphate in the internal_Species. NNATr, no gene assigned.
- ATP + Deamino-NAD+ + Ammonium → AMP + H+ + Nicotinamideadeninedinucleotide + Diphosphate in the internal_Species. NADS1, no gene assigned.
- Glycerol + Nicotinamideadeninedinucleotide → Dihydroxyacetone + H+ + Nicotinamideadeninedinucleotide-reduced in the internal_Species. GLYCDx, no gene assigned.
- D-Fructose6-phosphate ⇌ Dihydroxyacetone + Glyceraldehyde3-phosphate in the internal_Species. F6PA, no gene assigned.
- Glyceraldehyde3-phosphate + Sedoheptulose7-phosphate ⇌ D-Erythrose4-phosphate + D-Fructose6-phosphate in the internal_Species. TALA, no gene assigned.
- D-Erythrose4-phosphate + H2O + Phosphoenolpyruvate → 2-Dehydro-3-deoxy-D-arabino-heptonate7-phosphate + Phosphate in the internal_Species. DDPA, no gene assigned.
- 2-Dehydro-3-deoxy-D-arabino-heptonate7-phosphate → 3-Dehydroquinate + Phosphate in the internal_Species. DHQS, no gene assigned.
- 3-Dehydroquinate → 3-Dehydroshikimate + H2O in the internal_Species. DHQTi, no gene assigned.
- 3-Dehydroshikimate + H+ + Nicotinamideadeninedinucleotidephosphate-reduced ⇌ Nicotinamideadeninedinucleotidephosphate + Shikimate in the internal_Species. SHK3Dr, no gene assigned.
- D-Glucose6-phosphate + Nicotinamideadeninedinucleotidephosphate ⇌ 6-phospho-D-glucono-1,5-lactone + H+ + Nicotinamideadeninedinucleotidephosphate-reduced in the internal_Species. G6PDH2r, no gene assigned.
- 6-phospho-D-glucono-1,5-lactone + H2O → 6-Phospho-D-gluconate + H+ in the internal_Species. PGL, no gene assigned.
- 6-Phospho-D-gluconate → 2-Dehydro-3-deoxy-D-gluconate6-phosphate + H2O in the internal_Species. EDD, no gene assigned.
- 2-Dehydro-3-deoxy-D-gluconate6-phosphate → Glyceraldehyde3-phosphate + Pyruvate in the internal_Species. EDA, no gene assigned.
- alpha-D-Ribose5-phosphate + D-Xylulose5-phosphate ⇌ Glyceraldehyde3-phosphate + Sedoheptulose7-phosphate in the internal_Species. TKT1, no gene assigned.
- D-Erythrose4-phosphate + D-Xylulose5-phosphate ⇌ D-Fructose6-phosphate + Glyceraldehyde3-phosphate in the internal_Species. TKT2, no gene assigned.
- D-Fructose6-phosphate + L-Glutamine → D-Glucosamine6-phosphate + L-Glutamate in the internal_Species. GF6PTA, no gene assigned.
- D-Glucosamine1-phosphate ⇌ D-Glucosamine6-phosphate in the internal_Species. PGAMT, no gene assigned.
- Acetyl-CoA + L-Glutamate → N-Acetyl-L-glutamate + CoenzymeA + H+ in the internal_Species. ACGS, no gene assigned.
- N-Acetyl-L-glutamate + ATP → N-Acetyl-L-glutamyl5-phosphate + ADP in the internal_Species. ACGK, no gene assigned.
- Acetyl-CoA + Octanoyl-CoA(n-C8:0CoA) ⇌ 3-Oxodecanoyl-CoA + CoenzymeA in the internal_Species. ACACT4r, no gene assigned.
- Acetyl-CoA + Decanoyl-CoA(n-C10:0CoA) ⇌ 3-Oxododecanoyl-CoA + CoenzymeA in the internal_Species. ACACT5r, no gene assigned.
- Acetyl-CoA + Dodecanoyl-CoA(n-C12:0CoA) ⇌ 3-Oxotetradecanoyl-CoA + CoenzymeA in the internal_Species. ACACT6r, no gene assigned.
- 3-Oxotetradecanoyl-CoA + H+ + Nicotinamideadeninedinucleotide-reduced ⇌ (S)-3-Hydroxytetradecanoyl-CoA + Nicotinamideadeninedinucleotide in the internal_Species. HACD6, no gene assigned.
- (S)-3-Hydroxytetradecanoyl-CoA ⇌ H2O + trans-Tetradec-2-enoyl-CoA in the internal_Species. ECOAH6, no gene assigned.
- Glycine + Nicotinamideadeninedinucleotide + 5,6,7,8-Tetrahydrofolate → CO2 + 5,10-Methylenetetrahydrofolate + Nicotinamideadeninedinucleotide-reduced + Ammonium in the internal_Species. GLYCL, no gene assigned.
- L-Serine + 5,6,7,8-Tetrahydrofolate ⇌ Glycine + H2O + 5,10-Methylenetetrahydrofolate in the internal_Species. GHMT2r, no gene assigned.
- ATP + Glycine + 5-Phospho-beta-D-ribosylamine ⇌ ADP + N1-(5-Phospho-D-ribosyl)glycinamide + H+ + Phosphate in the internal_Species. PRAGSr, no gene assigned.
- 10-Formyltetrahydrofolate + N1-(5-Phospho-D-ribosyl)glycinamide ⇌ N2-Formyl-N1-(5-phospho-D-ribosyl)glycinamide + H+ + 5,6,7,8-Tetrahydrofolate in the internal_Species. GARFT, no gene assigned.
- ATP + N2-Formyl-N1-(5-phospho-D-ribosyl)glycinamide + L-Glutamine + H2O → ADP + 2-(Formamido)-N1-(5-phospho-D-ribosyl)acetamidine + L-Glutamate + H+ + Phosphate in the internal_Species. PRFGS, no gene assigned.
- ATP + 2-(Formamido)-N1-(5-phospho-D-ribosyl)acetamidine → ADP + 5-amino-1-(5-phospho-D-ribosyl)imidazole + 2 H+ + Phosphate in the internal_Species. PRAIS, no gene assigned.
- 5-amino-1-(5-phospho-D-ribosyl)imidazole + ATP + Bicarbonate → 5-phosphoribosyl-5-carboxyaminoimidazole + ADP + H+ + Phosphate in the internal_Species. AIRC2, no gene assigned.
- 5-amino-1-(5-phospho-D-ribosyl)imidazole-4-carboxylate ⇌ 5-phosphoribosyl-5-carboxyaminoimidazole in the internal_Species. AIRC3, no gene assigned.
- N2-Acetyl-L-ornithine + 2-Oxoglutarate ⇌ N-Acetyl-L-glutamate5-semialdehyde + L-Glutamate in the internal_Species. ACOTA, no gene assigned.
- 2-Oxoglutarate + L-Aspartate ⇌ L-Glutamate + Oxaloacetate in the internal_Species. ASPTA, no gene assigned.
- ATP + Dihydropteroate + L-Glutamate → ADP + 7,8-Dihydrofolate + H+ + Phosphate in the internal_Species. DHFS, no gene assigned.
- ATP + L-Glutamate + Ammonium → ADP + L-Glutamine + H+ + Phosphate in the internal_Species. GLNS, no gene assigned.
- chorismate + L-Glutamine → 4-amino-4-deoxychorismate + L-Glutamate in the internal_Species. ADCS, no gene assigned.
- 4-amino-4-deoxychorismate → 4-Aminobenzoate + H+ + Pyruvate in the internal_Species. ADCL, no gene assigned.
- 4-Aminobenzoate + 6-hydroxymethyl-dihydropterinpyrophosphate → Dihydropteroate + Diphosphate in the internal_Species. DHPS2, no gene assigned.
- 2-Oxobutanoate + H+ + Pyruvate → (S)-2-Aceto-2-hydroxybutanoate + CO2 in the internal_Species. ACHBS, no gene assigned.
- (S)-2-Aceto-2-hydroxybutanoate + H+ + Nicotinamideadeninedinucleotidephosphate-reduced ⇌ (R)-2,3-Dihydroxy-3-methylpentanoate + Nicotinamideadeninedinucleotidephosphate in the internal_Species. KARA2, no gene assigned.
- (R)-2,3-Dihydroxy-3-methylpentanoate → (S)-3-Methyl-2-oxopentanoate + H2O in the internal_Species. DHAD2, no gene assigned.
- 2-Oxoglutarate + L-Isoleucine ⇌ (S)-3-Methyl-2-oxopentanoate + L-Glutamate in the internal_Species. ILETA, no gene assigned.
- ATP + L-Glutamate → ADP + L-Glutamate5-phosphate in the internal_Species. GLU5K, no gene assigned.
- L-Glutamate5-phosphate + H+ + Nicotinamideadeninedinucleotidephosphate-reduced → L-Glutamate5-semialdehyde + Nicotinamideadeninedinucleotidephosphate + Phosphate in the internal_Species. G5SD, no gene assigned.
- L-Glutamate5-semialdehyde → 1-Pyrroline-5-carboxylate + H+ + H2O in the internal_Species. G5SADs, no gene assigned.
- 1-Pyrroline-5-carboxylate + 2 H+ + Nicotinamideadeninedinucleotidephosphate-reduced → Nicotinamideadeninedinucleotidephosphate + L-Proline in the internal_Species. P5CR, no gene assigned.
- L-Glutamate + H2O + Nicotinamideadeninedinucleotidephosphate ⇌ 2-Oxoglutarate + H+ + Nicotinamideadeninedinucleotidephosphate-reduced + Ammonium in the internal_Species. GLUDy, no gene assigned.
- Isocitrate + Nicotinamideadeninedinucleotidephosphate ⇌ 2-Oxoglutarate + CO2 + Nicotinamideadeninedinucleotidephosphate-reduced in the internal_Species. ICDHyr, no gene assigned.
- L-Glutamate + 2-Oxo-3-hydroxy-4-phosphobutanoate ⇌ 2-Oxoglutarate + O-Phospho-4-hydroxy-L-threonine in the internal_Species. OHPBAT, no gene assigned.
- 2-Oxoglutarate + L-Phenylalanine ⇌ L-Glutamate + Phenylpyruvate in the internal_Species. PHETA1, no gene assigned.
- D-Glutamate ⇌ L-Glutamate in the internal_Species. GLUR, no gene assigned.
- ATP + L-Glutamate + tRNA(Glu) → AMP + L-Glutamyl-tRNA(Glu) + Diphosphate in the internal_Species. GLUTRS, no gene assigned.
- L-Glutamyl-tRNA(Glu) + H+ + Nicotinamideadeninedinucleotidephosphate-reduced → L-Glutamate1-semialdehyde + Nicotinamideadeninedinucleotidephosphate + tRNA(Glu) in the internal_Species. GLUTRR, no gene assigned.
- L-Glutamate1-semialdehyde ⇌ 5-Amino-4-oxopentanoate in the internal_Species. G1SAT, no gene assigned.
- 2 5-Amino-4-oxopentanoate → H+ + 2 H2O + Porphobilinogen in the internal_Species. PPBNGS, no gene assigned.
- H2O + 4 Porphobilinogen → Hydroxymethylbilane + 4 Ammonium in the internal_Species. HMBS, no gene assigned.
- Hydroxymethylbilane → H2O + UroporphyrinogenIII in the internal_Species. UPP3S, no gene assigned.
- 2 S-Adenosyl-L-methionine + UroporphyrinogenIII → 2 S-Adenosyl-L-homocysteine + dihydrosirohydrochlorin + H+ in the internal_Species. UPP3MT, no gene assigned.
- S-Adenosyl-L-homocysteine + H2O → Adenine + S-Ribosyl-L-homocysteine in the internal_Species. AHCYSNS, no gene assigned.
- Adenosine + Phosphate ⇌ Adenine + alpha-D-Ribose1-phosphate in the internal_Species. PUNP1, no gene assigned.
- Deoxyadenosine + Phosphate ⇌ 2-Deoxy-D-ribose1-phosphate + Adenine in the internal_Species. PUNP2, no gene assigned.
- Deoxyuridine + Phosphate ⇌ 2-Deoxy-D-ribose1-phosphate + Uracil in the internal_Species. DURIPP, no gene assigned.
- S-Ribosyl-L-homocysteine → 4,5-dihydroxy-2,3-pentanedione + L-Homocysteine in the internal_Species. RHCCE, no gene assigned.
- 4,5-dihydroxy-2,3-pentanedione → (2R,4S)-2-methyl-2,4-dihydroxydihydrofuran-3-one in the internal_Species. DHPTDCs2, no gene assigned.
- H2O + (2R,4S)-2-methyl-2,4-dihydroxydihydrofuran-3-one → (2R,4S)-2-methyl-2,3,3,4-tetrahydroxytetrahydrofuran in the internal_Species. MTHTHFSs, no gene assigned.
- 5-Methyltetrahydrofolate + L-Homocysteine → H+ + L-Methionine + 5,6,7,8-Tetrahydrofolate in the internal_Species. METS, no gene assigned.
- ATP + H2O + L-Methionine → S-Adenosyl-L-methionine + Phosphate + Diphosphate in the internal_Species. METAT, no gene assigned.
- 8-Amino-7-oxononanoate + S-Adenosyl-L-methionine ⇌ S-Adenosyl-4-methylthio-2-oxobutanoate + 7,8-Diaminononanoate in the internal_Species. AMAOTr, no gene assigned.
- ATP + CO2 + 7,8-Diaminononanoate → ADP + Dethiobiotin + 3 H+ + Phosphate in the internal_Species. DBTS, no gene assigned.
- [2Fe-2S]iron-sulfurcluster + S-Adenosyl-L-methionine + Dethiobiotin → [2Fe-1S]desulfuratediron-sulfurcluster + Biotin + 5#-Deoxyadenosine + H+ + L-Methionine in the internal_Species. BTS5, no gene assigned.
- [2Fe-1S]desulfuratediron-sulfurcluster + IscSwithboundsulfur + IscUscaffoldprotein → 4 H+ + IscSsulfuracceptorprotein + IscUwithbound[2Fe-2S]cluster in the internal_Species. I2FE2SR, no gene assigned.
- 4 H+ + IscUwithbound[2Fe-2S]cluster → [2Fe-2S]iron-sulfurcluster + IscUscaffoldprotein in the internal_Species. I2FE2ST, no gene assigned.
- 5#-Deoxyadenosine + H2O → 5#-deoxyribose + Adenine in the internal_Species. 5DOAN, no gene assigned.
- 2 S-Adenosyl-L-methionine + CoproporphyrinogenIII → 2 CO2 + 2 5#-Deoxyadenosine + 2 L-Methionine + ProtoporphyrinogenIX in the internal_Species. CPPPGO2, no gene assigned.
- 3 Fumarate + ProtoporphyrinogenIX → Protoporphyrin + 3 Succinate in the internal_Species. PPPGO3, no gene assigned.
- Fe2+ + Protoporphyrin → 2 H+ + Protoheme in the internal_Species. FCLT, no gene assigned.
- ATP + CoenzymeA + Succinate ⇌ ADP + Phosphate + Succinyl-CoA in the internal_Species. SUCOAS, no gene assigned.
- L-Homoserine + Succinyl-CoA → CoenzymeA + O-Succinyl-L-homoserine in the internal_Species. HSST, no gene assigned.
- Acetyl-CoA + Tetradecanoyl-CoA(n-C14:0CoA) ⇌ 3-Oxohexadecanoyl-CoA + CoenzymeA in the internal_Species. ACACT7r, no gene assigned.
- 3-Oxohexadecanoyl-CoA + H+ + Nicotinamideadeninedinucleotide-reduced ⇌ (S)-3-Hydroxyhexadecanoyl-CoA + Nicotinamideadeninedinucleotide in the internal_Species. HACD7, no gene assigned.
- (S)-3-Hydroxyhexadecanoyl-CoA ⇌ H2O + trans-Hexadec-2-enoyl-CoA in the internal_Species. ECOAH7, no gene assigned.
- Hexadecenoyl-CoA(n-C16:1CoA) ⇌ trans-Hexadec-2-enoyl-CoA in the internal_Species. CTECOAI7, no gene assigned.
- H2O + L-Histidinol + 2 Nicotinamideadeninedinucleotide → 3 H+ + L-Histidine + 2 Nicotinamideadeninedinucleotide-reduced in the internal_Species. HISTD, no gene assigned.
- H+ + 1-hydroxy-2-methyl-2-(E)-butenyl4-diphosphate + Nicotinamideadeninedinucleotide-reduced → H2O + Isopentenyldiphosphate + Nicotinamideadeninedinucleotide in the internal_Species. IPDPS, no gene assigned.
- Dimethylallyldiphosphate + Isopentenyldiphosphate → Geranyldiphosphate + Diphosphate in the internal_Species. DMATT, no gene assigned.
- Geranyldiphosphate + Isopentenyldiphosphate → Farnesyldiphosphate + Diphosphate in the internal_Species. GRTT, no gene assigned.
- Farnesyldiphosphate + 5 Isopentenyldiphosphate → all-trans-Octaprenyldiphosphate + 5 Diphosphate in the internal_Species. OCTDPS, no gene assigned.
- 4-Hydroxybenzoate + all-trans-Octaprenyldiphosphate → 3-Octaprenyl-4-hydroxybenzoate + Diphosphate in the internal_Species. HBZOPT, no gene assigned.
- 3-Octaprenyl-4-hydroxybenzoate + H+ → 2-Octaprenylphenol + CO2 in the internal_Species. OPHBDC, no gene assigned.
- 2-Octaprenylphenol + 2 ATP + 3 H2O + Nicotinamideadeninedinucleotide → 2-Octaprenyl-6-hydroxyphenol + 2 ADP + 3 H+ + Nicotinamideadeninedinucleotide-reduced + 2 Phosphate in the internal_Species. OPHHX3, no gene assigned.
- L-Malate + Nicotinamideadeninedinucleotide ⇌ H+ + Nicotinamideadeninedinucleotide-reduced + Oxaloacetate in the internal_Species. MDH, no gene assigned.
- IscSwithboundsulfur + MoaDProteinwithboundAMP + Nicotinamideadeninedinucleotide-reduced → AMP + IscSsulfuracceptorprotein + MoaDProteinwiththiocarboxylate + Nicotinamideadeninedinucleotide in the internal_Species. MOADSUx, no gene assigned.
- cyclicpyranopterinmonophosphate + Cu2+ + 2 MoaDProteinwiththiocarboxylate → 5 H+ + 2 MoaDProteinwithcarboxylate + molybdopterin in the internal_Species. MPTS, no gene assigned.
- ATP + H+ + MoaDProteinwithcarboxylate → MoaDProteinwithboundAMP + Diphosphate in the internal_Species. MPTSS, no gene assigned.
- ATP + H+ + molybdopterin → adenylatedmolybdopterin + Diphosphate in the internal_Species. MPTAT, no gene assigned.
- molybdenumcofactor + adenylatedmolybdopterin → AMP + bis-molybdenumcofactor + Cu2+ in the internal_Species. BMOCOS, no gene assigned.
- bis-molybdenumcofactor + GTP + H+ → bis-molybdopterinmono-guaninedinucleotide + Diphosphate in the internal_Species. BMOGDS1, no gene assigned.
- bis-molybdopterinmono-guaninedinucleotide + GTP + H+ → bis-molybdopteringuaninedinucleotide + Diphosphate in the internal_Species. BMOGDS2, no gene assigned.